One subsystem of Mus musculus (SchroederLabWSU/ecMMU1868-TPS), a genome-scale metabolic model of Mus musculus: 46 reactions and 29 genes.

1. Glyoxylate oxidase
   Glyoxylate + H2O + NAD+ + 0.0221931 prot_A0A1B0GQX5 → 2 H+ + NADH + Oxalate  (cytoplasm)
   Genes: Ldha

2. Glyoxylate oxidase
   Glyoxylate + H2O + NAD+ + 0.735765 prot_A0A140LHE8 → 2 H+ + NADH + Oxalate  (cytoplasm)
   Genes: Uevld

3. Glyoxylate oxidase
   Glyoxylate + H2O + NAD+ + 0.0212487 prot_A0A0N4SVV8 + 0.0221931 prot_A0A1B0GQX5 → 2 H+ + NADH + Oxalate  (cytoplasm)
   Genes: Ldhb and Ldha

4. Glyoxylate oxidase
   Glyoxylate + H2O + NAD+ + 0.00960148 prot_Q7TNG8 → 2 H+ + NADH + Oxalate  (cytoplasm)
   Genes: Ldhd

5. Glyoxylate oxidase
   Glyoxylate + H2O + NAD+ + 0.0422433 prot_Q8BVP2 → 2 H+ + NADH + Oxalate  (cytoplasm)
   Genes: Ldhal6b

6. Glyoxylate oxidase
   Glyoxylate + H2O + NAD+ + 0.0212487 prot_A0A0N4SVV8 → 2 H+ + NADH + Oxalate  (cytoplasm)
   Genes: Ldhb

7. Glyoxylate oxidase
   Glyoxylate + H2O + NAD+ + 0.0252944 prot_D3YVR7 → 2 H+ + NADH + Oxalate  (cytoplasm)
   Genes: Ldhc

8. Glycolate dehydrogenase (NADP), EC 1.1.1.79
   Glyoxylate + H+ + NADPH + 816.787 prot_B0R075 → Glycolate + NADP+  (cytoplasm)
   Genes: Grhpr

9. Glycolate dehydrogenase (NADP), mitochondrial, EC 1.1.1.79
   Glyoxylate [mitochondrion] + H+ [mitochondrion] + NADPH [mitochondrion] + 0.910841 prot_standard [cytoplasm] → Glycolate [mitochondrion] + NADP+ [mitochondrion]

10. (S)-2-hydroxy-acid oxidase, EC 1.1.3.15
   Glycolate [peroxisome] + Oxygen [peroxisome] + 0.344311 prot_Q3UNU6 [cytoplasm] → Glyoxylate [peroxisome] + Hydrogen Peroxide [peroxisome]
   Genes: Hao2

11. Glyoxylate oxidase, peroxisomal, EC 1.2.3.5
   Glyoxylate [peroxisome] + H2O [peroxisome] + Oxygen [peroxisome] + 13.7219 prot_Q3UEE8 [cytoplasm] → Hydrogen Peroxide [peroxisome] + H+ [peroxisome] + Oxalate [peroxisome]
   Genes: Hao1

12. Glyoxylate oxidase, peroxisomal, EC 1.2.3.5
   Glyoxylate [peroxisome] + H2O [peroxisome] + Oxygen [peroxisome] + 12.9428 prot_Q3UNU6 [cytoplasm] → Hydrogen Peroxide [peroxisome] + H+ [peroxisome] + Oxalate [peroxisome]
   Genes: Hao2

13. (S)-2-hydroxy-acid oxidase, EC 1.1.3.15
   Glycolate [peroxisome] + Oxygen [peroxisome] + 0.365037 prot_Q3UEE8 [cytoplasm] → Glyoxylate [peroxisome] + Hydrogen Peroxide [peroxisome]
   Genes: Hao1

14. Hydroxypyruvate decarboxylase, EC 4.1.1.40
   H+ + 3-Hydroxypyruvate + 0.910841 prot_standard → CO2 + Glycolaldehyde  (cytoplasm)

15. D-Fructose 1-phosphate D-glyceraldehyde-3-phosphate-lyase (reversible), EC 4.1.2.19
   Dihydroxyacetone Phosphate + Glycolaldehyde + 6266.67 prot_A6ZI44 → D-Xylulose 1-Phosphate  (cytoplasm)
   Genes: Aldoa

16. D-Fructose 1-phosphate D-glyceraldehyde-3-phosphate-lyase, EC 4.1.2.19
   0.209939 prot_A6ZI44 + D-Xylulose 1-Phosphate → Dihydroxyacetone Phosphate + Glycolaldehyde  (cytoplasm)
   Genes: Aldoa

17. D-Fructose 1-phosphate D-glyceraldehyde-3-phosphate-lyase (reversible), EC 4.1.2.19
   Dihydroxyacetone Phosphate + Glycolaldehyde + 5489.03 prot_Q3TJ66 → D-Xylulose 1-Phosphate  (cytoplasm)
   Genes: Aldob

18. D-Fructose 1-phosphate D-glyceraldehyde-3-phosphate-lyase, EC 4.1.2.19
   0.183887 prot_Q3TJ66 + D-Xylulose 1-Phosphate → Dihydroxyacetone Phosphate + Glycolaldehyde  (cytoplasm)
   Genes: Aldob

19. D-Fructose 1-phosphate D-glyceraldehyde-3-phosphate-lyase (reversible), EC 4.1.2.19
   Dihydroxyacetone Phosphate + Glycolaldehyde + 5471.53 prot_P05063 → D-Xylulose 1-Phosphate  (cytoplasm)
   Genes: Aldoc

20. D-Fructose 1-phosphate D-glyceraldehyde-3-phosphate-lyase, EC 4.1.2.19
   0.183301 prot_P05063 + D-Xylulose 1-Phosphate → Dihydroxyacetone Phosphate + Glycolaldehyde  (cytoplasm)
   Genes: Aldoc

21. Glycolaldehyde dehydrogenase, EC 1.2.1.21
   Glycolaldehyde + H2O + NAD+ + 0.486927 prot_B7ZN13 → Glycolate + 2 H+ + NADH  (cytoplasm)
   Genes: Aldh3a1

22. Glycolaldehyde dehydrogenase, EC 1.2.1.21
   Glycolaldehyde + H2O + NAD+ + 3.24983 prot_Q3UIA4 → Glycolate + 2 H+ + NADH  (cytoplasm)
   Genes: Aldh1a3

23. Glycolaldehyde dehydrogenase, EC 1.2.1.21
   Glycolaldehyde + H2O + NAD+ + 12.3919 prot_A7VL18 → Glycolate + 2 H+ + NADH  (cytoplasm)
   Genes: Aldh9a1

24. Glycolaldehyde dehydrogenase, EC 1.2.1.21
   Glycolaldehyde + H2O + NAD+ + 3.27697 prot_Q62148 → Glycolate + 2 H+ + NADH  (cytoplasm)
   Genes: Aldh1a2

25. Glycolaldehyde dehydrogenase, EC 1.2.1.21
   Glycolaldehyde + H2O + NAD+ + 5.12172 prot_B1ATI0 → Glycolate + 2 H+ + NADH  (cytoplasm)
   Genes: Aldh3a2

26. Glycolaldehyde dehydrogenase, EC 1.2.1.21
   Glycolaldehyde + H2O + NAD+ + 0.630674 prot_A0A087WS45 → Glycolate + 2 H+ + NADH  (cytoplasm)
   Genes: Aldh3b3

27. Glycolaldehyde dehydrogenase, EC 1.2.1.21
   Glycolaldehyde + H2O + NAD+ + 12.2646 prot_E9Q3E1 → Glycolate + 2 H+ + NADH  (cytoplasm)
   Genes: Aldh3b2

28. Glycolaldehyde dehydrogenase, EC 1.2.1.21
   Glycolaldehyde + H2O + NAD+ + 1.68194 prot_Q3TX25 → Glycolate + 2 H+ + NADH  (cytoplasm)
   Genes: Aldh3b1

29. Glycolaldehyde dehydrogenase, EC 1.2.1.21
   Glycolaldehyde + H2O + NAD+ + 12.6083 prot_P24549 → Glycolate + 2 H+ + NADH  (cytoplasm)
   Genes: Aldh1a1

30. Glycolaldehyde dehydrogenase, EC 1.2.1.21
   Glycolaldehyde + H2O + NAD+ + 3.11991 prot_E9Q1G1 → Glycolate + 2 H+ + NADH  (cytoplasm)
   Genes: Aldh7a1

31. Hydroxypyruvate decarboxylase, mitochondria, EC 4.1.1.40
   H+ [mitochondrion] + 3-Hydroxypyruvate [mitochondrion] + 0.910841 prot_standard [cytoplasm] → CO2 [mitochondrion] + Glycolaldehyde [mitochondrion]

32. Glycolaldehyde dehydrogenase, mitochondrial, EC 1.2.1.21
   Glycolaldehyde [mitochondrion] + H2O [mitochondrion] + NAD+ [mitochondrion] + 1.7579 prot_A0A1Y7VJ32 [cytoplasm] → Glycolate [mitochondrion] + 2 H+ [mitochondrion] + NADH [mitochondrion]
   Genes: Aldh6a1

33. Glycolaldehyde dehydrogenase, mitochondrial, EC 1.2.1.21
   Glycolaldehyde [mitochondrion] + H2O [mitochondrion] + NAD+ [mitochondrion] + 0.225314 prot_B2RS41 [cytoplasm] → Glycolate [mitochondrion] + 2 H+ [mitochondrion] + NADH [mitochondrion]
   Genes: Aldh5a1

34. Glycolaldehyde dehydrogenase, mitochondrial, EC 1.2.1.21
   Glycolaldehyde [mitochondrion] + H2O [mitochondrion] + NAD+ [mitochondrion] + 0.113814 prot_Q6P9Q7 [cytoplasm] → Glycolate [mitochondrion] + 2 H+ [mitochondrion] + NADH [mitochondrion]
   Genes: Aldh4a1

35. Glycolaldehyde dehydrogenase, mitochondrial, EC 1.2.1.21
   Glycolaldehyde [mitochondrion] + H2O [mitochondrion] + NAD+ [mitochondrion] + 3.85007 prot_D3Z0B4 [cytoplasm] → Glycolate [mitochondrion] + 2 H+ [mitochondrion] + NADH [mitochondrion]
   Genes: Aldh18a1

36. Glycolaldehyde dehydrogenase, mitochondrial, EC 1.2.1.21
   Glycolaldehyde [mitochondrion] + H2O [mitochondrion] + NAD+ [mitochondrion] + 0.115055 prot_A0A0G2JF60 [cytoplasm] → Glycolate [mitochondrion] + 2 H+ [mitochondrion] + NADH [mitochondrion]
   Genes: Aldh2

37. Glycolaldehyde dehydrogenase, mitochondrial, EC 1.2.1.21
   Glycolaldehyde [mitochondrion] + H2O [mitochondrion] + NAD+ [mitochondrion] + 13.3225 prot_Q9CZS1 [cytoplasm] → Glycolate [mitochondrion] + 2 H+ [mitochondrion] + NADH [mitochondrion]
   Genes: Aldh1b1

38. Hydroxypyruvate Reductase (NADH)
   3 H+ + 2 3-Hydroxypyruvate + NADH + 0.0252944 prot_D3YVR7 → 2 (S)-Glycerate + NAD+  (cytoplasm)
   Genes: Ldhc

39. Hydroxypyruvate Reductase (NADH)
   3 H+ + 2 3-Hydroxypyruvate + NADH + 0.00960148 prot_Q7TNG8 → 2 (S)-Glycerate + NAD+  (cytoplasm)
   Genes: Ldhd

40. Hydroxypyruvate Reductase (NADH)
   3 H+ + 2 3-Hydroxypyruvate + NADH + 0.0212487 prot_A0A0N4SVV8 → 2 (S)-Glycerate + NAD+  (cytoplasm)
   Genes: Ldhb

41. Hydroxypyruvate Reductase (NADH)
   3 H+ + 2 3-Hydroxypyruvate + NADH + 0.0422433 prot_Q8BVP2 → 2 (S)-Glycerate + NAD+  (cytoplasm)
   Genes: Ldhal6b

42. Hydroxypyruvate Reductase (NADH)
   3 H+ + 2 3-Hydroxypyruvate + NADH + 0.0221931 prot_A0A1B0GQX5 → 2 (S)-Glycerate + NAD+  (cytoplasm)
   Genes: Ldha

43. Hydroxypyruvate Reductase (NADH)
   3 H+ + 2 3-Hydroxypyruvate + NADH + 0.0212487 prot_A0A0N4SVV8 + 0.0221931 prot_A0A1B0GQX5 → 2 (S)-Glycerate + NAD+  (cytoplasm)
   Genes: Ldhb and Ldha

44. Hydroxypyruvate reductase (NADPH), EC 1.1.1.79, 1.1.1.81
   H+ + 3-Hydroxypyruvate + NADPH + 79.2663 prot_B0R075 → D-Glycerate + NADP+  (cytoplasm)
   Genes: Grhpr

45. Glycerate kinase, EC 2.7.1.165, 2.7.1.31
   ATP + D-Glycerate + 0.910841 prot_standard → 2-Phospho-D-Glycerate + ADP + H+  (cytoplasm)

46. Ketohexokinase (D-xylulose)
   ATP + 1.32296 prot_Q9CPP1 + D-Xylulose → ADP + H+ + D-Xylulose 1-Phosphate  (cytoplasm)
   Genes: Khk

Genes: Aldoa, Aldob, Aldoc, Aldh3a1, Aldh1a3, Aldh9a1, Aldh1a2, Aldh3a2, Aldh3b3, Aldh3b2, Aldh3b1, Aldh1a1, Aldh7a1, Aldh6a1, Aldh5a1, Aldh4a1, Aldh18a1, Aldh2, Aldh1b1, Ldha, Uevld, Ldhb, Ldhd, Ldhal6b, Ldhc, Hao1, Hao2, Grhpr, Khk

Subsystem: Glyoxylate and dicarboxylate metabolism